v4.1.2 (Halion1/dFBA-Y.lipo): C5-Branched dibasic acid metabolism
Organism: Yarrowia lipolytica
3 reactions and 3 genes.

1. 2-aceto-2-hydroxybutanoate synthase, EC 2.2.1.6
   2-oxobutanoate + H+ + pyruvate → (S)-2-acetyl-2-hydroxybutanoate + CO2  (mitochondrion)
   Genes: YALI0C00253g or (YALI0C09636g and YALI0C00253g)
   Evidence: PMID 8972574
   Note: Reaction included due to orthology and bidirectional BLAST with S. cerevisiae gene, added by getModelFromHomology, manual curated grRules

2. 3-isopropylmalate dehydrogenase, EC 1.1.1.85
   (2R,3S)-3-isopropylmalate + NAD → (2S)-2-isopropyl-3-oxosuccinate + H+ + NADH  (cytoplasm)
   Genes: YALI0C00407g
   Evidence: PMID 6297759
   Note: Identified by MENECO to produce biomass components

3. acetolactate synthase, EC 2.2.1.6
   H+ + 2 pyruvate → 2-acetyllactic acid + CO2  (mitochondrion)
   Genes: YALI0C00253g or (YALI0C09636g and YALI0C00253g)
   Evidence: PMID 8972574
   Note: Reaction included due to orthology and bidirectional BLAST with S. cerevisiae gene, added by getModelFromHomology, manual curated grRules